Cardiolipin Biosynthesis CL(10:0/a-21:0/25:0/a-25:0) (SMP0180101)

Organism: Homo sapiens
Category: Metabolic

Summary:
Cardiolipin (CL) is an important component of the inner mitochondrial membrane where it constitutes about 20% of the total lipid composition. It is essential for the optimal function of numerous enzymes that are involved in mitochondrial energy metabolism (Wikipedia). Cardiolipin biosynthesis occurs mainly in the mitochondria, but there also exists an alternative synthesis route for CDP-diacylglycerol that takes place in the endoplasmic reticulum. This second route may supplement this pathway. All membrane-localized enzymes are coloured dark green in the image. First, dihydroxyacetone phosphate (or glycerone phosphate) from glycolysis is used by the cytosolic enzyme glycerol-3-phosphate dehydrogenase [NAD(+)] to synthesize sn-glycerol 3-phosphate. Second, the mitochondrial outer membrane enzyme glycerol-3-phosphate acyltransferase esterifies an acyl-group to the sn-1 position of sn-glycerol 3-phosphate to form 1-acyl-sn-glycerol 3-phosphate (lysophosphatidic acid or LPA). Third, the enzyme 1-acyl-sn-glycerol-3-phosphate acyltransferase converts LPA into phosphatidic acid (PA or 1,2-diacyl-sn-glycerol 3-phosphate) by esterifying an acyl-group to the sn-2 position of the glycerol backbone. PA is then transferred to the inner mitochondrial membrane to continue cardiolipin synthesis. Fourth, magnesium-dependent phosphatidate cytidylyltransferase catalyzes the conversion of PA into CDP-diacylglycerol. Fifth, CDP-diacylglycerol--glycerol-3-phosphate 3-phosphatidyltransferase synthesizes phosphatidylglycerophosphate (PGP). Sixth, phosphatidylglycerophosphatase and protein-tyrosine phosphatase dephosphorylates PGP to form phosphatidylglycerol (PG). Last, cardiolipin synthase catalyzes the synthesis of cardiolipin by transferring a phosphatidyl group from a second CDP-diacylglycerol to PG. It requires a divalent metal cation cofactor.

References:
PMID 16678169, PMID 21173190, PMID 22409430, PMID 16460752, PMID 24549054, PMID 7772607, PMID 14702039, PMID 17974005